Cardiolipin Biosynthesis CL(10:0/11:0/22:0/a-25:0) (SMP0176131, PW177823)

Organism: Homo sapiens
Category: Metabolic

Description
Cardiolipin (CL) is an important component of the inner mitochondrial membrane where it constitutes about 20% of the total lipid composition. It is essential for the optimal function of numerous enzymes that are involved in mitochondrial energy metabolism (Wikipedia). Cardiolipin biosynthesis occurs mainly in the mitochondria, but there also exists an alternative synthesis route for CDP-diacylglycerol that takes place in the endoplasmic reticulum. This second route may supplement this pathway. All membrane-localized enzymes are coloured dark green in the image. First, dihydroxyacetone phosphate (or glycerone phosphate) from glycolysis is used by the cytosolic enzyme glycerol-3-phosphate dehydrogenase [NAD(+)] to synthesize sn-glycerol 3-phosphate. Second, the mitochondrial outer membrane enzyme glycerol-3-phosphate acyltransferase esterifies an acyl-group to the sn-1 position of sn-glycerol 3-phosphate to form 1-acyl-sn-glycerol 3-phosphate (lysophosphatidic acid or LPA). Third, the enzyme 1-acyl-sn-glycerol-3-phosphate acyltransferase converts LPA into phosphatidic acid (PA or 1,2-diacyl-sn-glycerol 3-phosphate) by esterifying an acyl-group to the sn-2 position of the glycerol backbone. PA is then transferred to the inner mitochondrial membrane to continue cardiolipin synthesis. Fourth, magnesium-dependent phosphatidate cytidylyltransferase catalyzes the conversion of PA into CDP-diacylglycerol. Fifth, CDP-diacylglycerol--glycerol-3-phosphate 3-phosphatidyltransferase synthesizes phosphatidylglycerophosphate (PGP). Sixth, phosphatidylglycerophosphatase and protein-tyrosine phosphatase dephosphorylates PGP to form phosphatidylglycerol (PG). Last, cardiolipin synthase catalyzes the synthesis of cardiolipin by transferring a phosphatidyl group from a second CDP-diacylglycerol to PG. It requires a divalent metal cation cofactor.

References
PMID 16678169, PMID 21173190, PMID 22409430, PMID 18238778, PMID 24549054, PMID 7772607, PMID 14702039, PMID 17974005